A KEGG organism pathway
Organism: Acidovorax carolinensis NA3 (Prokaryotes > Bacteria > Betaproteobacteria > Acidovorax)
The steps and any description are KEGG's general ones. This genome's genes are matched to them by orthology.

## Reactions
  O-1-Alk-1-enyl-2-acyl-sn-glycero-3-phosphoethanolamine => 1-(1-Alkenyl)-sn-glycero-3-phosphoethanolamine. O-1-Alk-1-enyl-2-acyl-sn-glycero-3-phosphoethanolamine + H2O <=> 1-(1-Alkenyl)-sn-glycero-3-phosphoethanolamine + Carboxylate (R07379, EC 3.1.1.4). Catalysed by phospholipase A1/A2: CBP34_17270.
  O-1-Alk-1-enyl-2-acyl-sn-glycero-3-phosphoethanolamine => 1-Alkenyl-2-acylglycerol. O-1-Alk-1-enyl-2-acyl-sn-glycero-3-phosphoethanolamine + H2O <=> 1-Alkenyl-2-acylglycerol + Ethanolamine phosphate (R07381, EC 3.1.4.3). Catalysed by phospholipase C: CBP34_09645.
  1-Radyl-2-acyl-sn-glycero-3-phosphocholine => 1-Organyl-2-lyso-sn-glycero-3-phosphocholine. 1-Radyl-2-acyl-sn-glycero-3-phosphocholine + H2O <=> 1-Organyl-2-lyso-sn-glycero-3-phosphocholine + Carboxylate (R07387, EC 3.1.1.4). Catalysed by phospholipase A1/A2: CBP34_17270.

The pathway described above: Ether lipid metabolism - Acidovorax carolinensis NA3
KEGG pathway acin00565
Class: Metabolism > Lipid metabolism
